Metabolic pathways - Thermus brockianus (part 6 of 6)
KEGG pathway tbc01100
Organism: Thermus brockianus (Prokaryotes > Bacteria > Deinococcota > Thermus)
Genes are placed on KEGG's reference pathway by orthology. The organism may not use every step.

## Further reactions
* NAD+ <=> Nicotinamide. NAD+ + Protein N6-acetyl-L-lysine + H2O <=> Nicotinamide + Protein lysine + O-Acetyl-ADP-ribose + H+ (R10634, EC 2.3.1.286). Catalysed by NAD-dependent protein deacetylase/lipoamidase: A0O31_00612.
* NAD+ <=> NADP+. NADPH + NAD+ + H+ <=> NADP+ + NADH + H+ (R13176, EC 7.1.1.1). Catalysed by proton-translocating NAD(P)+ transhydrogenase subunit alpha: A0O31_00841, A0O31_00842; proton-translocating NAD(P)+ transhydrogenase subunit beta: A0O31_00840.
* dGDP <=> dGTP. dGTP + Pyruvate <=> dGDP + Phosphoenolpyruvate (R01858, EC 2.7.1.40). Catalysed by pyruvate kinase: A0O31_01142.
* dGDP <=> dGMP. ATP + dGMP <=> ADP + dGDP (R02090, EC 2.7.4.8). Catalysed by guanylate kinase: gmk.
* dCDP <=> dCMP. ATP + dCMP <=> ADP + dCDP (R01665, EC 2.7.4.25). Catalysed by CMP/dCMP kinase: A0O31_00530.
* Links Enzyme N6-(lipoyl)lysine + 4-Methyl-2-oxopentanoate and [Dihydrolipoyllysine-residue (2-methylpropanoyl)transferase] S-(3-methylbutanoyl)dihydrolipoyllysine. 4-Methyl-2-oxopentanoate + Enzyme N6-(lipoyl)lysine <=> [Dihydrolipoyllysine-residue (2-methylpropanoyl)transferase] S-(3-methylbutanoyl)dihydrolipoyllysine + CO2 (R01702, EC 1.2.4.4). Catalysed by 2-oxoisovalerate dehydrogenase E1 component subunit alpha: A0O31_00919; 2-oxoisovalerate dehydrogenase E1 component subunit beta: A0O31_00920.
* L-Alanine <=> Pyruvate. L-Alanine + NAD+ + H2O <=> Pyruvate + Ammonia + NADH + H+ (R00396, EC 1.4.1.1). Catalysed by alanine dehydrogenase: A0O31_01397, A0O31_01443.
* L-Alanine <=> D-Alanine (R00401, EC 5.1.1.1). Catalysed by alanine racemase: A0O31_01164.
* 2,3-Dihydroxytoluene <=> 2-Hydroxy-6-keto-2,4-heptadienoate. 2,3-Dihydroxytoluene + Oxygen <=> 2-Hydroxy-6-keto-2,4-heptadienoate (R04089, EC 1.13.11.2). Catalysed by catechol 2,3-dioxygenase: catE.
* Formate <=> CO2. Formate + NAD+ <=> H+ + CO2 + NADH (R00519, EC 1.17.1.9). Catalysed by formate dehydrogenase beta subunit: A0O31_00025.
* Indole <=> L-Tryptophan. L-Serine + Indole <=> L-Tryptophan + H2O (R00674, EC 4.2.1.20). Catalysed by tryptophan synthase alpha chain: trpA; tryptophan synthase beta chain: A0O31_00461.
* 2-Dehydro-3-deoxy-D-gluconate <=> (4S)-4,6-Dihydroxy-2,5-dioxohexanoate. 2-Dehydro-3-deoxy-D-gluconate + NAD+ <=> (4S)-4,6-Dihydroxy-2,5-dioxohexanoate + NADH + H+ (R01542, EC 1.1.1.127). Catalysed by 2-dehydro-3-deoxy-D-gluconate 5-dehydrogenase: A0O31_00052.
* O-Phospho-L-serine <=> L-Cysteine. O-Phospho-L-serine + Hydrogen sulfide <=> L-Cysteine + Orthophosphate (R07274, EC 2.5.1.47). Catalysed by cysteine synthase: A0O31_01129.
* N-Formyl-4-amino-5-aminomethyl-2-methylpyrimidine <=> 4-Amino-5-aminomethyl-2-methylpyrimidine. N-Formyl-4-amino-5-aminomethyl-2-methylpyrimidine + H2O <=> 4-Amino-5-aminomethyl-2-methylpyrimidine + Formate (R11313, EC 3.5.1.-). Catalysed by formylaminopyrimidine deformylase / aminopyrimidine aminohydrolase: A0O31_01339.
* 4-Amino-5-aminomethyl-2-methylpyrimidine <=> 4-Amino-5-hydroxymethyl-2-methylpyrimidine. 4-Amino-5-aminomethyl-2-methylpyrimidine + H2O <=> 4-Amino-5-hydroxymethyl-2-methylpyrimidine + Ammonia (R09993, EC 3.5.99.-). Catalysed by formylaminopyrimidine deformylase / aminopyrimidine aminohydrolase: A0O31_01339.
* Thymidine <=> dTMP. ATP + Thymidine <=> ADP + dTMP (R01567, EC 2.7.1.21). Catalysed by thymidine kinase: tdk (A0O31_02162).
* dTTP <=> dTMP. dTTP + H2O <=> dTMP + Diphosphate (R11323, EC 3.6.1.-). Catalysed by nucleoside triphosphate pyrophosphatase: A0O31_02020.
* Thymidine <=> dTMP. dTMP + H2O <=> Thymidine + Orthophosphate (R01569, EC 3.1.3.5). Catalysed by 5'/3'-nucleotidase: A0O31_01126, A0O31_02373; 5'-nucleotidase / UDP-sugar diphosphatase: A0O31_00697.
* 3-Hydroxypimeloyl-CoA <=> 3-Oxopimeloyl-CoA. 3-Hydroxypimeloyl-CoA + NAD+ <=> 3-Oxopimeloyl-CoA + NADH + H+ (R05305, EC 1.1.1.35). Catalysed by 3-hydroxyacyl-CoA dehydrogenase: A0O31_02254.
* 3-Oxopimeloyl-CoA <=> Glutaryl-CoA. 3-Oxopimeloyl-CoA + CoA <=> Glutaryl-CoA + Acetyl-CoA (R05586, EC 2.3.1.16). Catalysed by acetyl-CoA acyltransferase: A0O31_00290, A0O31_02255.
* Biotin <=> Biotinyl-5'-AMP. ATP + Biotin <=> Diphosphate + Biotinyl-5'-AMP (R01074, EC 6.3.4.15). Catalysed by BirA family transcriptional regulator, biotin operon repressor / biotin---[acetyl-CoA-carboxylase] ligase: A0O31_00915.
* Biotinyl-5'-AMP <=> Holo-[carboxylase]. Biotinyl-5'-AMP + Apo-[carboxylase] <=> AMP + Holo-[carboxylase] (R05145, EC 6.3.4.15). Catalysed by BirA family transcriptional regulator, biotin operon repressor / biotin---[acetyl-CoA-carboxylase] ligase: A0O31_00915.
* Starch <=> Dextrin. Starch <=> Dextrin + Maltose (R02112, EC 3.2.1.133). Catalysed by cyclomaltodextrinase / maltogenic alpha-amylase / neopullulanase: A0O31_01488, A0O31_01507.
* Cyclomaltodextrin <=> Maltodextrin. Cyclomaltodextrin + H2O <=> Maltodextrin (R03122, EC 3.2.1.54). Catalysed by cyclomaltodextrinase / maltogenic alpha-amylase / neopullulanase: A0O31_01488, A0O31_01507.
* Maltodextrin <=> Maltose. Maltodextrin + H2O <=> Maltose (R11262, EC 3.2.1.133). Catalysed by cyclomaltodextrinase / maltogenic alpha-amylase / neopullulanase: A0O31_01488, A0O31_01507.
* Maltose <=> D-Glucose. Maltose + H2O <=> 2 D-Glucose (R00028, EC 3.2.1.20). Catalysed by alpha-glucosidase: A0O31_01040, A0O31_01078, A0O31_01886.
* 4a-Hydroxytetrahydrobiopterin <=> Dihydrobiopterin. 4a-Hydroxytetrahydrobiopterin <=> Dihydrobiopterin + H2O (R04734, EC 4.2.1.96). Catalysed by 4a-hydroxytetrahydrobiopterin dehydratase: A0O31_00752.
* Naringenin <=> Naringenin 7-O-beta-D-glucoside. Naringenin 7-O-beta-D-glucoside + H2O <=> Naringenin + beta-D-Glucose (R13081, EC 3.2.1.21). Catalysed by beta-glucosidase: A0O31_02479.
* (S)-4-Hydroxymandelonitrile <=> Dhurrin. Dhurrin + H2O <=> (S)-4-Hydroxymandelonitrile + beta-D-Glucose (R10035, EC 3.2.1.21). Catalysed by beta-glucosidase: A0O31_02479.
* Reduced FMN <=> Prenylated FMNH2. Dimethylallyl phosphate + Reduced FMN <=> Prenylated FMNH2 + Orthophosphate (R11225, EC 2.5.1.129). Catalysed by flavin prenyltransferase: A0O31_01377.
* Molybdoenzyme molybdenum cofactor <=> Guanylyl molybdenum cofactor. Molybdoenzyme molybdenum cofactor + GTP <=> Guanylyl molybdenum cofactor + Diphosphate (R11581, EC 2.7.7.77). Catalysed by molybdenum cofactor guanylyltransferase: A0O31_01936.
* 5-Oxoproline <=> L-Glutamate. ATP + 5-Oxoproline + 2 H2O <=> ADP + Orthophosphate + L-Glutamate (R00251, EC 3.5.2.9). Catalysed by 5-oxoprolinase (ATP-hydrolysing) subunit A: A0O31_01928.
* Propanoate <=> Propanoyl-CoA. ATP + Propanoate + CoA <=> AMP + Diphosphate + Propanoyl-CoA (R00925, EC 6.2.1.1). Catalysed by acetyl-CoA synthetase: A0O31_00325, A0O31_01743.
* D-Tagatose 6-phosphate <=> D-Tagatose 1,6-bisphosphate. D-Tagatose 6-phosphate + ATP <=> D-Tagatose 1,6-bisphosphate + ADP (R03236, EC 2.7.1.11). Catalysed by 6-phosphofructokinase 1: pfkA.
* D-Tagatose 6-phosphate <=> D-Tagatose 1,6-bisphosphate. CTP + D-Tagatose 6-phosphate <=> CDP + D-Tagatose 1,6-bisphosphate (R03237, EC 2.7.1.11). Catalysed by 6-phosphofructokinase 1: pfkA.
* D-Tagatose 6-phosphate <=> D-Tagatose 1,6-bisphosphate. UTP + D-Tagatose 6-phosphate <=> UDP + D-Tagatose 1,6-bisphosphate (R03238, EC 2.7.1.11). Catalysed by 6-phosphofructokinase 1: pfkA.
* D-Tagatose 6-phosphate <=> D-Tagatose 1,6-bisphosphate. ITP + D-Tagatose 6-phosphate <=> IDP + D-Tagatose 1,6-bisphosphate (R03239, EC 2.7.1.11). Catalysed by 6-phosphofructokinase 1: pfkA.
* myo-Inositol 4-phosphate <=> myo-Inositol. myo-Inositol 4-phosphate + H2O <=> myo-Inositol + Orthophosphate (R01186, EC 3.1.3.25). Catalysed by myo-inositol-1(or 4)-monophosphatase: A0O31_00757.
* 4-Aminobutyraldehyde <=> 4-Aminobutanoate. 4-Aminobutyraldehyde + NADP+ + H2O <=> 4-Aminobutanoate + NADPH + H+ (R01986, EC 1.2.1.3). Catalysed by aldehyde dehydrogenase (NAD+): A0O31_02243.
* 4-Aminobutyraldehyde <=> 4-Aminobutanoate. 4-Aminobutyraldehyde + NAD+ + H2O <=> 4-Aminobutanoate + NADH + H+ (R02549, EC 1.2.1.3). Catalysed by aldehyde dehydrogenase (NAD+): A0O31_02243.
* Putrescine <=> 4-Aminobutyraldehyde. Putrescine + 2-Oxoglutarate <=> 4-Aminobutyraldehyde + L-Glutamate (R01155, EC 2.6.1.82). Catalysed by putrescine aminotransferase: A0O31_00225.
* L-Glutamate 5-semialdehyde <=> L-Glutamate. L-Glutamate 5-semialdehyde + NAD+ + H2O <=> L-Glutamate + NADH + H+ (R00245, EC 1.2.1.88). Catalysed by 1-pyrroline-5-carboxylate dehydrogenase: A0O31_01431.
* 3'-Phosphoadenylyl sulfate <=> Adenylyl sulfate. 3'-Phosphoadenylyl sulfate + H2O <=> Adenylyl sulfate + Orthophosphate (R00508, EC 3.1.3.7). Catalysed by bifunctional oligoribonuclease and PAP phosphatase NrnA: A0O31_00526.
* Parapyruvate <=> Pyruvate. Parapyruvate <=> 2 Pyruvate (R00008, EC 4.1.3.17). Catalysed by 4-hydroxy-4-methyl-2-oxoglutarate aldolase: A0O31_00077.
* UDP-L-arabinose <=> UDP-L-arabinofuranose (R09009, EC 5.4.99.9). Catalysed by UDP-galactopyranose mutase: A0O31_00164.
* Raffinose <=> Sucrose. Raffinose + H2O <=> D-Galactose + Sucrose (R01103, EC 3.2.1.22). Catalysed by alpha-galactosidase: A0O31_01574.
* Melibiose <=> D-Glucose. Melibiose + H2O <=> D-Galactose + D-Glucose (R01101, EC 3.2.1.22). Catalysed by alpha-galactosidase: A0O31_01574.
* D-Gal alpha 1->6D-Gal alpha 1->6D-Glucose <=> D-Galactose. D-Gal alpha 1->6D-Gal alpha 1->6D-Glucose + H2O <=> D-Galactose + Melibiose (R05549, EC 3.2.1.22). Catalysed by alpha-galactosidase: A0O31_01574.
* Raffinose <=> Stachyose. Stachyose + H2O <=> Raffinose + D-Galactose (R03634, EC 3.2.1.22). Catalysed by alpha-galactosidase: A0O31_01574.
* sn-Glycerol 3-phosphate <=> Glycerol. ATP + Glycerol <=> ADP + sn-Glycerol 3-phosphate (R00847, EC 2.7.1.30). Catalysed by glycerol kinase: A0O31_01576.
* sn-Glycerol 3-phosphate <=> Glycerone phosphate. sn-Glycerol 3-phosphate + FAD <=> Glycerone phosphate + FADH2 (R00848, EC 1.1.5.3). Catalysed by glycerol-3-phosphate dehydrogenase: A0O31_01577.
* sn-Glycerol 3-phosphate <=> 1-Acyl-sn-glycerol 3-phosphate. Acyl phosphate + sn-Glycerol 3-phosphate <=> 1-Acyl-sn-glycerol 3-phosphate + Orthophosphate (R12241, EC 2.3.1.275). Catalysed by acyl phosphate:glycerol-3-phosphate acyltransferase: A0O31_00218, A0O31_01726, A0O31_02006.
* 1,2-Diacyl-sn-glycerol <=> 1,2-Diacyl-3-alpha-D-glucosyl-sn-glycerol. UDP-glucose + 1,2-Diacyl-sn-glycerol <=> UDP + 1,2-Diacyl-3-alpha-D-glucosyl-sn-glycerol (R10850, EC 2.4.1.337). Catalysed by 1,2-diacylglycerol 3-alpha-glucosyltransferase: A0O31_02236.
* N-Acetyl-D-glucosamine 6-phosphate <=> D-Glucosamine 6-phosphate. N-Acetyl-D-glucosamine 6-phosphate + H2O <=> D-Glucosamine 6-phosphate + Acetate (R02059, EC 3.5.1.25). Catalysed by N-acetylglucosamine-6-phosphate deacetylase: nagA (A0O31_02342).
* Lactosylceramide <=> Globotriaosylceramide. H2O + Globotriaosylceramide <=> D-Galactose + Lactosylceramide (R05961, EC 3.2.1.22). Catalysed by alpha-galactosidase: A0O31_01574.
* D-Glucose 6-phosphate <=> D-Glucose. ATP + D-Glucose <=> ADP + D-Glucose 6-phosphate (R00299, EC 2.7.1.2). Catalysed by glucokinase: A0O31_00823.
* D-Glucose 6-phosphate <=> D-Fructose 6-phosphate (R00771, EC 5.3.1.9). Catalysed by glucose-6-phosphate isomerase: A0O31_01112.
* Cys-Gly <=> Glycine + L-Cysteine. Cys-Gly + H2O <=> L-Cysteine + Glycine (R00899, EC 3.4.11.1). Catalysed by leucyl aminopeptidase: A0O31_01188.
* R-S-Cysteinylglycine <=> S-Substituted L-cysteine. R-S-Cysteinylglycine + H2O <=> S-Substituted L-cysteine + Glycine (R04951, EC 3.4.11.1). Catalysed by leucyl aminopeptidase: A0O31_01188.
* L-Fuculose 1-phosphate <=> Glycerone phosphate. L-Fuculose 1-phosphate <=> Glycerone phosphate + (S)-Lactaldehyde (R02262, EC 4.1.2.17). Catalysed by L-fuculose-phosphate aldolase: A0O31_00605.
* Nitroalkane <=> Nitrite. Ethylnitronate + Oxygen + Reduced FMN <=> Acetaldehyde + Nitrite + FMN + H2O (R00025, EC 1.13.12.16). Catalysed by nitronate monooxygenase: A0O31_01861.
* Peptide <=> L-Proline. Peptide + H2O <=> L-Proline + Peptide (R00135, EC 3.4.11.5). Catalysed by proline iminopeptidase: A0O31_00607.
* 4-Carboxy-4-hydroxy-2-oxoadipate <=> Oxaloacetate. 4-Carboxy-4-hydroxy-2-oxoadipate <=> Oxaloacetate + Pyruvate (R00350, EC 4.1.3.17). Catalysed by 4-hydroxy-4-methyl-2-oxoglutarate aldolase: A0O31_00077.
* 4-Hydroxy-2-oxoglutarate <=> Glyoxylate. 4-Hydroxy-2-oxoglutarate <=> Pyruvate + Glyoxylate (R00470, EC 4.1.3.42). Catalysed by 2-dehydro-3-deoxyphosphogluconate aldolase / (4S)-4-hydroxy-2-oxoglutarate aldolase: A0O31_00043.
* ITP <=> IMP. ITP + H2O <=> IMP + Diphosphate (R00720, EC 3.6.1.66). Catalysed by XTP/dITP diphosphohydrolase: A0O31_01035.
* ITP <=> IDP. ATP + IDP <=> ADP + ITP (R00722, EC 2.7.4.6). Catalysed by nucleoside-diphosphate kinase: ndk.
* D-Ribose <=> D-Ribose 5-phosphate. ATP + D-Ribose <=> ADP + D-Ribose 5-phosphate (R01051, EC 2.7.1.15). Catalysed by ribokinase: A0O31_01666.
* ADP-ribose <=> D-Ribose 5-phosphate. ADP-ribose + H2O <=> AMP + D-Ribose 5-phosphate (R01054, EC 3.6.1.13, 3.6.1.-). Catalysed by ADP-ribose diphosphatase: A0O31_00138, A0O31_01690.
* Butanal <=> Butanoyl-CoA. Butanal + CoA + NAD+ <=> Butanoyl-CoA + NADH + H+ (R01172, EC 1.2.1.10). Catalysed by acetaldehyde dehydrogenase: A0O31_00093.
* O-Acetyl-L-homoserine <=> L-Homocysteine. O-Acetyl-L-homoserine + Hydrogen sulfide <=> L-Homocysteine + Acetate (R01287, EC 2.5.1.49). Catalysed by O-acetylhomoserine (thiol)-lyase: A0O31_00005, A0O31_02213.
* Acyl-[acyl-carrier protein] <=> trans-2,3-Dehydroacyl-[acyl-carrier protein]. Acyl-[acyl-carrier protein] + NADP+ <=> trans-2,3-Dehydroacyl-[acyl-carrier protein] + NADPH + H+ (R01404, EC 1.3.1.10). Catalysed by enoyl-[acyl-carrier protein] reductase I: A0O31_00963.
* D-Xylose <=> D-Xylulose (R01432, EC 5.3.1.5). Catalysed by xylose isomerase: xylA.
* Cob(I)alamin <=> Cobamide coenzyme. ATP + Cob(I)alamin <=> Triphosphate + Cobamide coenzyme (R01492, EC 2.5.1.17). Catalysed by cob(I)alamin adenosyltransferase: A0O31_01176; cob(I)alamin adenosyltransferase: A0O31_02565.
* Deoxycytidine <=> dCMP. dCMP + H2O <=> Deoxycytidine + Orthophosphate (R01664, EC 3.1.3.5). Catalysed by 5'/3'-nucleotidase: A0O31_01126, A0O31_02373; 5'-nucleotidase / UDP-sugar diphosphatase: A0O31_00697.
* Deoxycytidine <=> dCMP. ATP + Deoxycytidine <=> ADP + dCMP (R01666, EC 2.7.1.74). Catalysed by deoxyadenosine/deoxycytidine kinase: dck.
* (R)-S-Lactoylglutathione <=> (R)-Lactate. (R)-S-Lactoylglutathione + H2O <=> Glutathione + (R)-Lactate (R01736, EC 3.1.2.6). Catalysed by hydroxyacylglutathione hydrolase: A0O31_00393, A0O31_00894.
* O-Acetyl-L-homoserine <=> L-Homoserine. Acetyl-CoA + L-Homoserine <=> CoA + O-Acetyl-L-homoserine (R01776, EC 2.3.1.31). Catalysed by homoserine O-acetyltransferase/O-succinyltransferase: A0O31_02212.
* O-Acetyl-L-homoserine <=> L-Homocysteine. O-Acetyl-L-homoserine + Thiosulfate + Thioredoxin + H+ <=> L-Homocysteine + Sulfite + Thioredoxin disulfide + Acetate (R02026). Catalysed by cystathionine gamma-synthase: A0O31_00619; O-acetylhomoserine (thiol)-lyase: A0O31_00005, A0O31_02213.
* Imidazole-4-acetaldehyde <=> Imidazole-4-acetate. Imidazole-4-acetaldehyde + NAD+ + H2O <=> Imidazole-4-acetate + NADH + H+ (R04065, EC 1.2.1.3). Catalysed by aldehyde dehydrogenase (NAD+): A0O31_02243.
* Nicotinamide-beta-riboside <=> Nicotinamide. Nicotinamide-beta-riboside + Orthophosphate <=> Nicotinamide + alpha-D-Ribose 1-phosphate (R02294, EC 2.4.2.1). Catalysed by purine-nucleoside phosphorylase: A0O31_00486; purine-nucleoside phosphorylase: A0O31_01917.
* Nicotinamide-beta-riboside <=> Nicotinamide D-ribonucleotide. Nicotinamide D-ribonucleotide + H2O <=> Nicotinamide-beta-riboside + Orthophosphate (R02323, EC 3.1.3.5). Catalysed by 5'/3'-nucleotidase: A0O31_01126, A0O31_02373; 5'-nucleotidase / UDP-sugar diphosphatase: A0O31_00697.
* Nicotinamide D-ribonucleotide <=> NAD+. ATP + Nicotinamide D-ribonucleotide <=> Diphosphate + NAD+ (R00137, EC 2.7.7.18). Catalysed by nicotinate-nucleotide adenylyltransferase: nadD.
* Deoxycytidine <=> Deoxyuridine. Deoxycytidine + H2O <=> Deoxyuridine + Ammonia (R02485, EC 3.5.4.5). Catalysed by cytidine deaminase: A0O31_00299.
* Deoxyuridine <=> dUMP. ATP + Deoxyuridine <=> ADP + dUMP (R02099, EC 2.7.1.21). Catalysed by thymidine kinase: tdk.
* Deoxyuridine <=> dUMP. dUMP + H2O <=> Deoxyuridine + Orthophosphate (R02102, EC 3.1.3.5). Catalysed by 5'/3'-nucleotidase: A0O31_01126, A0O31_02373; 5'-nucleotidase / UDP-sugar diphosphatase: A0O31_00697.
* Deoxyuridine <=> Uracil. Deoxyuridine + Orthophosphate <=> Uracil + 2-Deoxy-D-ribose 1-phosphate (R02484, EC 2.4.2.1). Catalysed by purine-nucleoside phosphorylase: A0O31_00486; purine-nucleoside phosphorylase: A0O31_01917.
* beta-D-Fructose 6-phosphate <=> alpha-D-Glucose 6-phosphate. alpha-D-Glucose 6-phosphate <=> beta-D-Fructose 6-phosphate (R02740, EC 5.3.1.9). Catalysed by glucose-6-phosphate isomerase: A0O31_01112.
* 2-Deoxy-D-ribose 1-phosphate <=> 2-Deoxy-D-ribose 5-phosphate (R02749, EC 5.4.2.7). Catalysed by phosphopentomutase: A0O31_00958.
* 2-Deoxy-D-ribose 5-phosphate <=> D-Glyceraldehyde 3-phosphate. 2-Deoxy-D-ribose 5-phosphate <=> D-Glyceraldehyde 3-phosphate + Acetaldehyde (R01066, EC 4.1.2.4). Catalysed by deoxyribose-phosphate aldolase: A0O31_02022.
* 2-Deoxy-D-ribose 5-phosphate <=> Deoxyribose. 2-Deoxy-D-ribose 5-phosphate + ADP <=> Deoxyribose + ATP (R02750, EC 2.7.1.15). Catalysed by ribokinase: A0O31_01666.
* 3-Oxoacyl-[acyl-carrier protein] <=> (3R)-3-Hydroxyacyl-[acyl-carrier protein]. (3R)-3-Hydroxyacyl-[acyl-carrier protein] + NADP+ <=> 3-Oxoacyl-[acyl-carrier protein] + NADPH + H+ (R02767, EC 1.1.1.100). Catalysed by 3-oxoacyl-[acyl-carrier protein] reductase: A0O31_00070, A0O31_00527, A0O31_01590, A0O31_02073.
* (3R)-3-Hydroxyacyl-[acyl-carrier protein] <=> trans-2,3-Dehydroacyl-[acyl-carrier protein]. (3R)-3-Hydroxyacyl-[acyl-carrier protein] <=> trans-2,3-Dehydroacyl-[acyl-carrier protein] + H2O (R10208, EC 4.2.1.59). Catalysed by 3-hydroxyacyl-[acyl-carrier-protein] dehydratase: fabZ.
* UDP-N-acetylmuramoyl-L-alanine <=> UDP-N-acetylmuramoyl-L-alanyl-D-glutamate. ATP + UDP-N-acetylmuramoyl-L-alanine + D-Glutamate <=> ADP + Orthophosphate + UDP-N-acetylmuramoyl-L-alanyl-D-glutamate (R02783, EC 6.3.2.9). Catalysed by UDP-N-acetylmuramoylalanine--D-glutamate ligase: A0O31_02099.
* UDP-N-acetylmuramoyl-L-alanyl-gamma-D-glutamyl-L-lysine <=> UDPMurNAc(oyl-L-Ala-D-gamma-Glu-L-Lys-D-Ala-D-Ala). ATP + UDP-N-acetylmuramoyl-L-alanyl-gamma-D-glutamyl-L-lysine + D-Alanyl-D-alanine <=> ADP + Orthophosphate + UDPMurNAc(oyl-L-Ala-D-gamma-Glu-L-Lys-D-Ala-D-Ala) (R04573, EC 6.3.2.10). Catalysed by UDP-N-acetylmuramoyl-tripeptide--D-alanyl-D-alanine ligase: A0O31_02102.
* UDPMurNAc(oyl-L-Ala-D-gamma-Glu-L-Lys-D-Ala-D-Ala) <=> MurAc(oyl-L-Ala-D-gamma-Glu-L-Lys-D-Ala-D-Ala)-diphospho-undecaprenol. UDPMurNAc(oyl-L-Ala-D-gamma-Glu-L-Lys-D-Ala-D-Ala) + di-trans,poly-cis-Undecaprenyl phosphate <=> UMP + MurAc(oyl-L-Ala-D-gamma-Glu-L-Lys-D-Ala-D-Ala)-diphospho-undecaprenol (R05629, EC 2.7.8.13). Catalysed by phospho-N-acetylmuramoyl-pentapeptide-transferase: A0O31_02100.
* MurAc(oyl-L-Ala-D-gamma-Glu-L-Lys-D-Ala-D-Ala)-diphospho-undecaprenol <=> Undecaprenyl-diphospho-N-acetylmuramoyl-(N-acetylglucosamine)-L-alanyl-gamma-D-glutamyl-L-lysyl-D-alanyl-D-alanine. MurAc(oyl-L-Ala-D-gamma-Glu-L-Lys-D-Ala-D-Ala)-diphospho-undecaprenol + UDP-N-acetyl-alpha-D-glucosamine <=> Undecaprenyl-diphospho-N-acetylmuramoyl-(N-acetylglucosamine)-L-alanyl-gamma-D-glutamyl-L-lysyl-D-alanyl-D-alanine + UDP (R05662, EC 2.4.1.227). Catalysed by UDP-N-acetylglucosamine--N-acetylmuramyl-(pentapeptide) pyrophosphoryl-undecaprenol N-acetylglucosamine transferase: murG.
* XTP <=> Xanthosine 5'-phosphate. XTP + H2O <=> Xanthosine 5'-phosphate + Diphosphate (R02720, EC 3.6.1.66). Catalysed by XTP/dITP diphosphohydrolase: A0O31_01035.
* Pantetheine <=> Pantetheine 4'-phosphate. ATP + Pantetheine <=> ADP + Pantetheine 4'-phosphate (R02971, EC 2.7.1.33). Catalysed by type III pantothenate kinase: A0O31_01248.
* UDP-N-acetylmuramoyl-L-alanine <=> UDP-N-acetylmuramate. ATP + UDP-N-acetylmuramate + L-Alanine <=> ADP + Orthophosphate + UDP-N-acetylmuramoyl-L-alanine (R03193, EC 6.3.2.8). Catalysed by UDP-N-acetylmuramate--alanine ligase: A0O31_02096.
* O-Acetyl-L-homoserine <=> L-Cystathionine. O-Acetyl-L-homoserine + L-Cysteine <=> L-Cystathionine + Acetate (R03217, EC 2.5.1.48). Catalysed by cystathionine gamma-synthase: A0O31_00619.
* 4-Trimethylammoniobutanal <=> 4-Trimethylammoniobutanoate. 4-Trimethylammoniobutanal + NAD+ + H2O <=> 4-Trimethylammoniobutanoate + NADH + H+ (R03283, EC 1.2.1.3). Catalysed by aldehyde dehydrogenase (NAD+): A0O31_02243.
* 3-Hydroxyphenylacetate <=> 3,4-Dihydroxyphenylacetate. 3-Hydroxyphenylacetate + Oxygen + NADH + H+ <=> 3,4-Dihydroxyphenylacetate + NAD+ + H2O (R03299, EC 1.14.14.9). Catalysed by 4-hydroxyphenylacetate 3-monooxygenase: A0O31_00119; flavin reductase (NADH): A0O31_00118.
* 2-Carboxy-2,5-dihydro-5-oxofuran-2-acetate <=> 2-Oxo-2,3-dihydrofuran-5-acetate. 2-Carboxy-2,5-dihydro-5-oxofuran-2-acetate <=> 2-Oxo-2,3-dihydrofuran-5-acetate + CO2 (R03470, EC 4.1.1.44). Catalysed by 4-carboxymuconolactone decarboxylase: A0O31_00095, A0O31_00794.
* 2',3'-Cyclic AMP <=> 3'-AMP. 2',3'-Cyclic AMP + H2O <=> 3'-AMP (R03537, EC 3.1.4.16). Catalysed by 2',3'-cyclic-nucleotide 2'-phosphodiesterase: A0O31_02511; 2',3'-cyclic-nucleotide 2'-phosphodiesterase / phosphoenolpyruvate phosphatase: A0O31_00280.
* 3'-AMP <=> Adenosine. 3'-AMP + H2O <=> Adenosine + Orthophosphate (R01562, EC 3.1.3.6). Catalysed by 5'/3'-nucleotidase: A0O31_01126, A0O31_02373.
* 2',3'-Cyclic UMP <=> 3'-UMP. 2',3'-Cyclic UMP + H2O <=> 3'-UMP (R03538, EC 3.1.4.16). Catalysed by 2',3'-cyclic-nucleotide 2'-phosphodiesterase: A0O31_02511; 2',3'-cyclic-nucleotide 2'-phosphodiesterase / phosphoenolpyruvate phosphatase: A0O31_00280.
* 3'-UMP <=> Uridine. 3'-UMP + H2O <=> Uridine + Orthophosphate (R01877, EC 3.1.3.6). Catalysed by 5'/3'-nucleotidase: A0O31_01126, A0O31_02373.
* Carbamate <=> Carbamoyl phosphate. ATP + Carbamate <=> ADP + Carbamoyl phosphate (R01395, EC 6.3.5.5). Catalysed by carbamoyl-phosphate synthase large subunit: carB; carbamoyl-phosphate synthase small subunit: A0O31_01304.
* L-Selenocysteine <=> L-Alanine + Hydrogen selenide. L-Selenocysteine + Reduced acceptor <=> Hydrogen selenide + L-Alanine + Acceptor (R03599, EC 4.4.1.16). Catalysed by cysteine desulfurase / selenocysteine lyase: A0O31_01257.
* Glutaminyl-tRNA <=> L-Glutamine. ATP + L-Glutamine + tRNA(Gln) <=> AMP + Diphosphate + Glutaminyl-tRNA (R03652, EC 6.1.1.18). Catalysed by glutaminyl-tRNA synthetase: A0O31_01985.
* Glutaminyl-tRNA <=> L-Glutamyl-tRNA(Gln). Glutaminyl-tRNA + L-Glutamate + Orthophosphate + ADP <=> L-Glutamyl-tRNA(Gln) + L-Glutamine + ATP + H2O (R03905, EC 6.3.5.7). Catalysed by aspartyl-tRNA(Asn)/glutamyl-tRNA(Gln) amidotransferase subunit A: A0O31_01211, gatA (A0O31_02164); aspartyl-tRNA(Asn)/glutamyl-tRNA(Gln) amidotransferase subunit B: gatB (A0O31_00726); aspartyl-tRNA(Asn)/glutamyl-tRNA(Gln) amidotransferase subunit C: gatC (A0O31_02230).
* 2',3'-Cyclic CMP <=> 3'-CMP. 2',3'-Cyclic CMP + H2O <=> 3'-CMP (R03929, EC 3.1.4.16). Catalysed by 2',3'-cyclic-nucleotide 2'-phosphodiesterase: A0O31_02511; 2',3'-cyclic-nucleotide 2'-phosphodiesterase / phosphoenolpyruvate phosphatase: A0O31_00280.
* 3'-CMP <=> Cytidine. 3'-CMP + H2O <=> Cytidine + Orthophosphate (R02370, EC 3.1.3.6). Catalysed by 5'/3'-nucleotidase: A0O31_01126, A0O31_02373.
* alpha-D-Galactosyl-(1->4)-beta-D-galactosyl-(1->4)-beta-D-glucosyl-(1<->1)-ceramide <=> Lactosylceramide. alpha-D-Galactosyl-(1->4)-beta-D-galactosyl-(1->4)-beta-D-glucosyl-(1<->1)-ceramide + H2O <=> D-Galactose + Lactosylceramide (R03618, EC 3.2.1.22). Catalysed by alpha-galactosidase: A0O31_01574.
* 2-Methylbut-2-enoyl-CoA <=> (S)-2-Methylbutanoyl-CoA. (S)-2-Methylbutanoyl-CoA + Acceptor <=> 2-Methylbut-2-enoyl-CoA + Reduced acceptor (R03172, EC 1.3.8.7). Catalysed by acyl-CoA dehydrogenase: A0O31_00019, A0O31_00291, A0O31_02493.
* 4-Carboxy-4-hydroxy-2-oxoadipate <=> (1E)-4-Oxobut-1-ene-1,2,4-tricarboxylate. 4-Carboxy-4-hydroxy-2-oxoadipate <=> (1E)-4-Oxobut-1-ene-1,2,4-tricarboxylate + H2O (R04478, EC 4.2.1.83). Catalysed by 4-oxalomesaconate hydratase: A0O31_00078.
* Phenylpropanoate <=> cis-3-(Carboxy-ethyl)-3,5-cyclo-hexadiene-1,2-diol. Phenylpropanoate + Oxygen + NADH + H+ <=> cis-3-(Carboxy-ethyl)-3,5-cyclo-hexadiene-1,2-diol + NAD+ (R06782, EC 1.14.12.19). Catalysed by 3-phenylpropionate/trans-cinnamate dioxygenase ferredoxin component: A0O31_01269.
* 5-Hydroxyindoleacetaldehyde <=> 5-Hydroxyindoleacetate. 5-Hydroxyindoleacetaldehyde + NAD+ + H2O <=> 5-Hydroxyindoleacetate + H+ + NADH (R04903, EC 1.2.1.3). Catalysed by aldehyde dehydrogenase (NAD+): A0O31_02243.
* L-Selenocysteine <=> L-Selenocystathionine. O-Phosphorylhomoserine + L-Selenocysteine <=> L-Selenocystathionine + Orthophosphate (R04944, EC 2.5.1.48). Catalysed by cystathionine gamma-synthase: A0O31_00619.
* L-Selenocystathionine <=> Selenohomocysteine. L-Selenocystathionine + H2O <=> Selenohomocysteine + Ammonia + Pyruvate (R04941, EC 4.4.1.13). Catalysed by cysteine-S-conjugate beta-lyase: A0O31_00890.
* Selenohomocysteine <=> L-Selenomethionine. Selenohomocysteine + 5-Methyltetrahydropteroyltri-L-glutamate <=> L-Selenomethionine + Tetrahydropteroyltri-L-glutamate (R09365, EC 2.1.1.13). Catalysed by 5-methyltetrahydrofolate--homocysteine methyltransferase: A0O31_02190.
* L-Selenomethionine <=> Selenomethionyl-tRNA(Met). ATP + L-Selenomethionine + tRNA(Met) <=> AMP + Diphosphate + Selenomethionyl-tRNA(Met) (R04773, EC 6.1.1.10). Catalysed by methionyl-tRNA synthetase: A0O31_00453.
* L-Selenocysteine <=> L-Selenocystathionine. O-Succinyl-L-homoserine + L-Selenocysteine <=> L-Selenocystathionine + Succinate (R04946, EC 2.5.1.48). Catalysed by cystathionine gamma-synthase: A0O31_00619.
* 2',3'-Cyclic GMP <=> Guanosine 3'-phosphate. 2',3'-Cyclic GMP + H2O <=> Guanosine 3'-phosphate (R05135, EC 3.1.4.16). Catalysed by 2',3'-cyclic-nucleotide 2'-phosphodiesterase: A0O31_02511; 2',3'-cyclic-nucleotide 2'-phosphodiesterase / phosphoenolpyruvate phosphatase: A0O31_00280.
* Guanosine 3'-phosphate <=> Guanosine. Guanosine 3'-phosphate + H2O <=> Guanosine + Orthophosphate (R02148, EC 3.1.3.6). Catalysed by 5'/3'-nucleotidase: A0O31_01126, A0O31_02373.
* trans-3-Chloroacrylic acid <=> trans-3-Chloroallyl aldehyde. trans-3-Chloroallyl aldehyde + H2O <=> trans-3-Chloroacrylic acid + 2 H+ (R05237, EC 1.2.1.3). Catalysed by aldehyde dehydrogenase (NAD+): A0O31_02243.
* cis-3-Chloroacrylic acid <=> cis-3-Chloroallyl aldehyde. cis-3-Chloroallyl aldehyde + H2O <=> cis-3-Chloroacrylic acid + 2 H+ (R05238, EC 1.2.1.3). Catalysed by aldehyde dehydrogenase (NAD+): A0O31_02243.
* Chloroacetic acid <=> Chloroacetaldehyde. Chloroacetaldehyde + NAD+ + H2O <=> Chloroacetic acid + NADH + H+ (R05286, EC 1.2.1.3). Catalysed by aldehyde dehydrogenase (NAD+): A0O31_02243.
* 4-Chlorocatechol <=> 5-Chloro-2-hydroxymuconic semialdehyde. 4-Chlorocatechol + Oxygen <=> 5-Chloro-2-hydroxymuconic semialdehyde (R05406, EC 1.13.11.2). Catalysed by catechol 2,3-dioxygenase: catE.
* Cobalt-precorrin 3 <=> Cobalt-precorrin 4. Cobalt-precorrin 3 + S-Adenosyl-L-methionine <=> Cobalt-precorrin 4 + S-Adenosyl-L-homocysteine (R05809, EC 2.1.1.131). Catalysed by precorrin-3B C17-methyltransferase / cobalt-factor III methyltransferase: A0O31_02260.
* FADH2 <=> FAD. FADH2 + NAD+ <=> FAD + NADH + H+ (R09748, EC 1.5.1.36). Catalysed by flavin reductase (NADH): A0O31_00118.
* Reduced riboflavin <=> Riboflavin. Reduced riboflavin + NAD+ <=> Riboflavin + NADH + H+ (R09750, EC 1.5.1.36). Catalysed by flavin reductase (NADH): A0O31_00118.
* Linamarin <=> Acetone cyanohydrin. Linamarin + H2O <=> Acetone cyanohydrin + beta-D-Glucose (R10040, EC 3.2.1.21). Catalysed by beta-glucosidase: A0O31_02479.
* Acyl-[acyl-carrier protein] <=> Acyl phosphate. Acyl-[acyl-carrier protein] + Orthophosphate <=> Acyl phosphate + Acyl-carrier protein (R12240, EC 2.3.1.274). Catalysed by phosphate acyltransferase: A0O31_00743.
* Daidzin <=> Daidzein. Daidzin + H2O <=> Daidzein + beta-D-Glucose (R13051, EC 3.2.1.21). Catalysed by beta-glucosidase: A0O31_02479.

## Other genes on the map
* A0O31_00317: V-type ATP synthase subunit C [K02107]
* A0O31_00311: V-type ATP synthase subunit A [K02117; EC 7.1.2.2, 7.2.2.1]
* A0O31_00310: V-type ATP synthase subunit B [K02118]
* A0O31_00313: V-type ATP synthase subunit [K02119]
* A0O31_00309: V-type ATP synthase subunit D [K02120]
* A0O31_00314: V-type ATP synthase subunit E [K02121]
* A0O31_00312: V-type ATP synthase subunit F [K02122]
* A0O31_00316: V-type ATP synthase subunit I [K02123]
* A0O31_00315: V-type ATP synthase subunit K [K02124]
* A0O31_00197: ba3-type cytochrome C oxidase polypeptide I [K02274; EC 7.1.1.9]
* A0O31_00432: ba3-type cytochrome C oxidase polypeptide I [K02274; EC 7.1.1.9]
* A0O31_00196: ba3-type cytochrome C oxidase polypeptide II [K02275; EC 7.1.1.9]
* A0O31_00431: ba3-type cytochrome C oxidase polypeptide II [K02275; EC 7.1.1.9]
* A0O31_01108: cytochrome Caa3 oxidase subunit IIC [K02275; EC 7.1.1.9]
* A0O31_02103: penicillin-binding protein [K03587; EC 3.4.16.4]
* A0O31_00417: cytochrome C-552 [K03889; EC 7.1.1.8]
* A0O31_02017: penicillin-binding protein 2/cell division protein FtsI [K05515; EC 3.4.16.4]
* A0O31_01107: cytochrome Caa3 oxidase subunit I [K15408; EC 7.1.1.9]

## Modules complete in this genome
* C10-C20 isoprenoid biosynthesis, bacteria (M00364)
* Histidine biosynthesis, PRPP => histidine (M00026)
* De novo purine biosynthesis, PRPP + glutamine => IMP (M00048)
* Adenine ribonucleotide biosynthesis, IMP => ADP,ATP (M00049)
* Guanine ribonucleotide biosynthesis, IMP => GDP,GTP (M00050)
* Pyrimidine ribonucleotide biosynthesis, UMP => UDP/UTP,CDP/CTP (M00052)
* Deoxyribonucleotide biosynthesis, ADP/GDP/CDP/UDP => dATP/dGTP/dCTP/dUTP (M00053)
* beta-Oxidation, acyl-CoA synthesis (M00086)
* Polyamine biosynthesis, arginine => agmatine => putrescine => spermidine (M00133)
* C1-unit interconversion, prokaryotes (M00140)
* NADH:quinone oxidoreductase, prokaryotes (M00144)
* Succinate dehydrogenase, prokaryotes (M00149)
* Citrate cycle, first carbon oxidation, oxaloacetate => 2-oxoglutarate (M00010)
* Citrate cycle, second carbon oxidation, 2-oxoglutarate => oxaloacetate (M00011)
* Glyoxylate cycle (M00012)
* Glycolysis, core module involving three-carbon compounds (M00002)
* PRPP biosynthesis, ribose-5P => PRPP (M00005)
* Lysine biosynthesis, 2-oxoglutarate => 2-oxoadipate (M00433)
* Glycolysis (Embden-Meyerhof pathway), glucose => pyruvate (M00001)
* Pentose phosphate pathway, non-oxidative phase, fructose-6P => ribose-5P (M00007)
* Citrate cycle (TCA cycle, Krebs cycle) (M00009)
* Proline biosynthesis, glutamate => proline (M00015)
* Methionine biosynthesis, aspartate => homoserine => methionine (M00017)
* Threonine biosynthesis, aspartate => homoserine => threonine (M00018)
* Coenzyme A biosynthesis, pantothenate => CoA (M00120)
* Lycopene biosynthesis, geranylgeranyl-PP => lycopene (M00097)
* Cytochrome c oxidase, prokaryotes (M00155)
* Glycine cleavage system (M00621)
* Sulfur oxidation, SOX system, thiosulfate => sulfate (M00595)
* V/A-type ATPase, prokaryotes (M00159)
* Leucine biosynthesis, 2-oxoisovalerate => 2-oxoisocaproate (M00432)
* Fatty acid biosynthesis, initiation (M00082)
* Pyruvate oxidation, pyruvate => acetyl-CoA (M00307)
* Arginine biosynthesis, ornithine => arginine (M00844)
* Glycogen biosynthesis, glucose-1P => glycogen/starch (M00854)
* Lipoic acid biosynthesis, plants and bacteria, octanoyl-ACP => dihydrolipoyl-E2/H (M00881)
* Molybdenum cofactor biosynthesis, GTP => molybdenum cofactor (M00880)
* Proline degradation, proline => glutamate (M00970)
* Heme biosynthesis, bacteria, glutamyl-tRNA => coproporphyrin III => heme (M00926)
* UDP-GlcNAc biosynthesis, prokaryotes, Fru-6P => UDP-GlcNAc (M00909)
* Pyridoxal phosphate biosynthesis, R5P + glyceraldehyde-3P + glutamine => pyridoxal-P (M00916)
* Menaquinone biosynthesis, futalosine pathway (M00930)
* UDP-Galf biosynthesis, UDP-Glc => UDP-Galf (M01004)
* Sulfur reduction, sulfur => sulfide (M00986)

## Related pathways
* Glycolysis / Gluconeogenesis; Citrate cycle (TCA cycle); Pentose phosphate pathway; Pentose and glucuronate interconversions; Fructose and mannose metabolism; Galactose metabolism; Fatty acid biosynthesis; Fatty acid degradation; Ubiquinone and other terpenoid-quinone biosynthesis; Oxidative phosphorylation; Arginine biosynthesis; Purine metabolism; Pyrimidine metabolism; Alanine, aspartate and glutamate metabolism; Glycine, serine and threonine metabolism; Monobactam biosynthesis; Cysteine and methionine metabolism; Valine, leucine and isoleucine degradation; Valine, leucine and isoleucine biosynthesis; Lysine biosynthesis; Lysine degradation; Arginine and proline metabolism; Carbapenem biosynthesis; Histidine metabolism; Tyrosine metabolism; Phenylalanine metabolism; Benzoate degradation; Tryptophan metabolism; Phenylalanine, tyrosine and tryptophan biosynthesis; Novobiocin biosynthesis; beta-Alanine metabolism; Taurine and hypotaurine metabolism; Selenocompound metabolism; Cyanoamino acid metabolism; D-Amino acid metabolism; Glutathione metabolism; Starch and sucrose metabolism; Amino sugar and nucleotide sugar metabolism; Streptomycin biosynthesis; O-Antigen nucleotide sugar biosynthesis; O-Antigen repeat unit biosynthesis; Exopolysaccharide biosynthesis; Peptidoglycan biosynthesis; Teichoic acid biosynthesis; Glycerolipid metabolism; Inositol phosphate metabolism; Glycerophospholipid metabolism; alpha-Linolenic acid metabolism; Sphingolipid metabolism; Pyruvate metabolism; Dioxin degradation; Xylene degradation; Toluene degradation; Chloroalkane and chloroalkene degradation; Aminobenzoate degradation; Glyoxylate and dicarboxylate metabolism; Propanoate metabolism; Butanoate metabolism; C5-Branched dibasic acid metabolism; One carbon pool by folate; Methane metabolism; Carbon fixation by Calvin cycle; Other carbon fixation pathways; Thiamine metabolism; Riboflavin metabolism; Vitamin B6 metabolism; Nicotinate and nicotinamide metabolism; Pantothenate and CoA biosynthesis; Biotin metabolism; Lipoic acid metabolism; Folate biosynthesis; Porphyrin metabolism; Terpenoid backbone biosynthesis; Carotenoid biosynthesis; Pinene, camphor and geraniol degradation; Nitrogen metabolism; Sulfur metabolism; Degradation of flavonoids; Biosynthesis of various plant secondary metabolites
